TYR-DEG-4HPAC in an organism or community that the file does not name
Subsystem of GCA_025147485.1 (dienerlab/2026_strain_course), a genome-scale metabolic model of an organism or community that the file does not name. It holds 18 reactions and 1 gene.

1. Tryptamine:oxygen oxidoreductase(deaminating)(flavin-containing) (rxn01564_c0), EC 1.4.3.4
   H2O + O2 + Tryptamine -> NH3 + H2O2 + Indoleacetaldehyde  (cytosol)
   Genes: CP102263_1_3647

2. Tyramine:oxygen oxidoreductase(deaminating)(flavin-containing) (rxn01715_c0), EC 1.4.3.4
   H2O + O2 + Tyramine -> NH3 + H2O2 + 4-Hydroxyphenylacetaldehyde  (cytosol)
   Genes: CP102263_1_3647

3. Aminoacetone:oxygen oxidoreductase(deaminating)(flavin-containing) (rxn01833_c0), EC 1.4.3.4
   H2O + O2 + Aminoacetone -> NH3 + H2O2 + 2-Oxopropanal  (cytosol)
   Genes: CP102263_1_3647

4. 4-[(1R)-2-Amino-1-hydroxyethyl]-1,2-benzenediol:oxygen oxidoreductase(deaminating)(flavin-containing) (rxn01836_c0), EC 1.4.3.4
   H2O + O2 + Arterenol -> NH3 + H2O2 + 3,4-Dihydroxymandelaldehyde  (cytosol)
   Genes: CP102263_1_3647

5. Phenethylamine:oxygen oxidoreductase (deaminating) (rxn01903_c0), EC 1.4.3.4
   H2O + O2 + Phenethylamine -> NH3 + H2O2 + alpha-Tolualdehyde  (cytosol)
   Genes: CP102263_1_3647

6. 5-Hydroxytryptamine:oxygen oxidoreductase(deaminating)(flavin-containing) (rxn02081_c0), EC 1.4.3.4
   H2O + O2 + Serotonin -> NH3 + H2O2 + 5-Hydroxyindoleacetaldehyde  (cytosol)
   Genes: CP102263_1_3647

7. 4-[(1R)-1-Hydroxy-2-(methylamino)ethyl]-1,2-benzenediol:oxygen oxidoreductase(deaminating)(flavin-containing) (rxn02087_c0), EC 1.4.3.4
   H2O + O2 + L-Adrenaline -> H2O2 + 3,4-Dihydroxymandelaldehyde + Methanamine  (cytosol)
   Genes: CP102263_1_3647

8. N-Acetylputrescine:oxygen oxidoreductase(deaminating)(flavin-containing) (rxn02826_c0), EC 1.4.3.4
   H2O + O2 + N-Acetylputrescine -> NH3 + H2O2 + N4-Acetylaminobutanal  (cytosol)
   Genes: CP102263_1_3647

9. 4-(2-Aminoethyl)-1,2-benzenediol:oxygen oxidoreductase(deaminating)(flavin-containing) (rxn02993_c0), EC 1.4.3.4
   H2O + O2 + Dopamine -> NH3 + H2O2 + Protocatechuatealdehyde  (cytosol)
   Genes: CP102263_1_3647

10. N-Methylhistamine:oxygen oxidoreductase (deaminating) (copper-containing) (rxn03195_c0), EC 1.4.3.4
   H2O + O2 + 3-Methylhistamine -> NH3 + H2O2 + Methylimidazoleacetaldehyde  (cytosol)
   Genes: CP102263_1_3647

11. 3-Methoxytyramine:oxygen oxidoreductase (deaminating) (copper-containing) (rxn03342_c0), EC 1.4.3.4
   H2O + O2 + 3-Methoxytyramine -> NH3 + H2O2 + 3-Methoxy-4-hydroxyphenylacetaldehyde  (cytosol)
   Genes: CP102263_1_3647

12. L-Normetanephrine:oxygen oxidoreductase (deaminating) (copper-containing) (rxn03345_c0), EC 1.4.3.4
   H2O + O2 + L-Normetanephrine -> NH3 + H2O2 + 3-Methoxy-4-hydroxyphenylglycolaldehyde  (cytosol)
   Genes: CP102263_1_3647

13. L-Metanephrine:oxygen oxidoreductase (deaminating) (flavin-containing) (rxn03346_c0), EC 1.4.3.4
   H2O + O2 + L-Metanephrine -> H2O2 + Methanamine + 3-Methoxy-4-hydroxyphenylglycolaldehyde  (cytosol)
   Genes: CP102263_1_3647

14. 3-Hydroxykynurenamine:oxygen oxidoreductase(deaminating)(flavin-containing) (rxn03358_c0), EC 1.4.3.4
   O2 + 3-Hydroxykynurenamine -> NH3 + H2O2 + Quinoline-4,8-diol  (cytosol)
   Genes: CP102263_1_3647

15. 5-Hydroxykynurenamine:oxygen oxidoreductase(deaminating)(flavin-containing) (rxn03359_c0), EC 1.4.3.4
   O2 + 5-Hydroxykynurenamine -> NH3 + H2O2 + Quinoline-4,6-diol  (cytosol)
   Genes: CP102263_1_3647

16. didemethylcitalopram:oxygen oxidoreductase(deaminating)(flavin-containing) (rxn11875_c0), EC 1.4.3.4
   H2O + O2 + Didemethylcitalopram -> NH3 + H2O2 + Citalopram aldehyde  (cytosol)
   Genes: CP102263_1_3647

17. Citalopram:oxygen oxidoreductase(deaminating)(flavin-containing) (rxn12038_c0), EC 1.4.3.4
   H2O + O2 + Citalopram -> H2O2 + Citalopram aldehyde + (CH3)2NH  (cytosol)
   Genes: CP102263_1_3647

18. Demethylcitalopram:oxygen oxidoreductase(deaminating)(flavin-containing) (rxn12039_c0), EC 1.4.3.4
   H2O + O2 + Demethylcitalopram -> H2O2 + Methanamine + Citalopram aldehyde  (cytosol)
   Genes: CP102263_1_3647